Pentose Phosphate Pathway in an organism or community that the file does not name
Subsystem of iEB458 (Fxe/biomodels), a genome-scale metabolic model of an organism or community that the file does not name. It holds 8 reactions and 6 genes.

1. glucose 6 phosphate dehydrogenase, EC 1.1.1.49
   D Glucose 6 phosphate + NADP+ <=> 6 phospho D glucono 1 5 lactone + H + Nicotinamide adenine dinucleotide phosphate reduced  (cytosol)
   Genes: SGL27410

2. 6 phosphogluconolactonase, EC 3.1.1.31
   6 phospho D glucono 1 5 lactone + H2O => 6 Phospho D gluconate + H  (cytosol)

3. phosphogluconate dehydrogenase, EC 1.1.1.44
   6 Phospho D gluconate + NADP+ => CO2 + Nicotinamide adenine dinucleotide phosphate reduced + D Ribulose 5 phosphate  (cytosol)
   Genes: SGL23910

4. ribulose 5 phosphate 3 epimerase, EC 5.1.3.1
   D Ribulose 5 phosphate <=> D Xylulose 5 phosphate  (cytosol)
   Genes: SGL53340c

5. transketolase, EC 2.2.1.1
   alpha D Ribose 5 phosphate + D Xylulose 5 phosphate <=> Glyceraldehyde 3 phosphate + Sedoheptulose 7 phosphate  (cytosol)
   Genes: SGL38730

6. transaldolase, EC 2.2.1.2
   Glyceraldehyde 3 phosphate + Sedoheptulose 7 phosphate <=> D Erythrose 4 phosphate + D Fructose 6 phosphate  (cytosol)
   Genes: SGL38720

7. transketolase, EC 2.2.1.1
   D Erythrose 4 phosphate + D Xylulose 5 phosphate <=> D Fructose 6 phosphate + Glyceraldehyde 3 phosphate  (cytosol)
   Genes: SGL38730

8. ribose 5 phosphate isomerase, EC 5.3.1.6
   alpha D Ribose 5 phosphate <=> D Ribulose 5 phosphate  (cytosol)
   Genes: SGL46190c

Genes: SGL27410, SGL23910, SGL53340c, SGL46190c, SGL38720, SGL38730